A KEGG organism pathway
Organism: Leclercia adecarboxylata (Prokaryotes > Bacteria > Enterobacteria > Leclercia) (part 9 of 10)
Projected from a reference pathway through KEGG orthologs, so not all of it need apply to this organism.

[Further reactions]
- Thiamine <=> Thiamin monophosphate. ATP + Thiamine <=> ADP + Thiamin monophosphate (R02134, EC 2.7.1.89). Catalysed by thiamine kinase: thiK (APT61_13920).
- Thymine <=> Thymidine. Thymidine + Orthophosphate <=> Thymine + 2-Deoxy-D-ribose 1-phosphate (R01570, EC 2.4.2.2, 2.4.2.4). Catalysed by thymidine phosphorylase: APT61_19150; purine/pyrimidine-nucleoside phosphorylase: APT61_17540.
- Thymidine <=> dTMP. ATP + Thymidine <=> ADP + dTMP (R01567, EC 2.7.1.21). Catalysed by thymidine kinase: APT61_09385.
- dTTP <=> dTMP. dTTP + H2O <=> dTMP + Diphosphate (R11323, EC 3.6.1.9, 3.6.1.-). Catalysed by nucleoside triphosphate diphosphatase: mazG; nucleoside triphosphate pyrophosphatase: APT61_02420.
- dTMP <=> Thymine. dTMP + H2O <=> Thymine + 2-Deoxy-D-ribose 1-phosphate (R12956, EC 3.2.2.10). Catalysed by pyrimidine/purine-5'-nucleotide nucleosidase: APT61_04555.
- Thymidine <=> dTMP. dTMP + H2O <=> Thymidine + Orthophosphate (R01569, EC 3.1.3.5, 3.1.3.89, 3.1.3.-). Catalysed by 5'-nucleotidase: APT61_16280; 5'/3'-nucleotidase: surE; 5'-deoxynucleotidase: APT61_06815; pyrimidine 5'-nucleotidase: APT61_19190; 5'-nucleotidase / UDP-sugar diphosphatase: ushA.
- 7,8-Diaminononanoate <=> 8-Amino-7-(carboxyamino)nonanoate. 7,8-Diaminononanoate + CO2 <=> 8-Amino-7-(carboxyamino)nonanoate (R12933, EC 6.3.3.3). Catalysed by dethiobiotin synthetase: APT61_12020, bioD.
- 3-Hydroxypimeloyl-CoA <=> 3-Oxopimeloyl-CoA. 3-Hydroxypimeloyl-CoA + NAD+ <=> 3-Oxopimeloyl-CoA + NADH + H+ (R05305, EC 1.1.1.35). Catalysed by 3-hydroxyacyl-CoA dehydrogenase / enoyl-CoA hydratase / 3-hydroxybutyryl-CoA epimerase: fadJ; 3-hydroxyacyl-CoA dehydrogenase / enoyl-CoA hydratase / 3-hydroxybutyryl-CoA epimerase / enoyl-CoA isomerase: fadB.
- 3-Oxopimeloyl-CoA <=> Glutaryl-CoA. 3-Oxopimeloyl-CoA + CoA <=> Glutaryl-CoA + Acetyl-CoA (R05586, EC 2.3.1.16). Catalysed by acetyl-CoA acyltransferase: fadA, fadI.
- Biotin <=> Biotinyl-5'-AMP. ATP + Biotin <=> Diphosphate + Biotinyl-5'-AMP (R01074, EC 6.3.4.15). Catalysed by BirA family transcriptional regulator, biotin operon repressor / biotin---[acetyl-CoA-carboxylase] ligase: APT61_01185.
- Biotinyl-5'-AMP <=> Holo-[carboxylase]. Biotinyl-5'-AMP + Apo-[carboxylase] <=> AMP + Holo-[carboxylase] (R05145, EC 6.3.4.15). Catalysed by BirA family transcriptional regulator, biotin operon repressor / biotin---[acetyl-CoA-carboxylase] ligase: APT61_01185.
- Urea <=> Urea-1-carboxylate. ATP + Urea + HCO3- <=> ADP + Orthophosphate + Urea-1-carboxylate (R00774, EC 6.3.4.6). Catalysed by urea/guanidine carboxylase: APT61_11770.
- Urea-1-carboxylate <=> CO2. Urea-1-carboxylate + H2O <=> 2 CO2 + 2 Ammonia (R00005, EC 3.5.1.54). Catalysed by allophanate hydrolase: APT61_11765.
- Urea <=> HCO3-. Urea + 2 H2O <=> HCO3- + 2 Ammonia (R13420, EC 3.5.1.5). Catalysed by urease subunit alpha: ureC (APT61_03485); urease subunit beta: ureB (APT61_03490); urease subunit gamma: ureA (APT61_03495).
- HCO3- <=> CO2. HCO3- + H+ <=> CO2 + H2O (R10092, EC 4.2.1.1). Catalysed by carbonic anhydrase: APT61_12825, APT61_18425; carbonic anhydrase: APT61_02350.
- Starch <=> Dextrin. Starch <=> Dextrin + Maltose (R02112, EC 3.2.1.1). Catalysed by alpha-amylase: APT61_08130, malS (APT61_21435).
- Maltodextrin <=> Maltose. Maltodextrin + H2O <=> Maltose (R11262, EC 3.2.1.1). Catalysed by alpha-amylase: APT61_08130, malS.
- Maltose <=> D-Glucose. Maltose + H2O <=> 2 D-Glucose (R00028, EC 3.2.1.20). Catalysed by alpha-glucosidase: APT61_17495.
- Maltose <=> D-Glucose. Amylose + n D-Glucose <=> n Maltose (R05196, EC 2.4.1.25). Catalysed by 4-alpha-glucanotransferase: malQ.
- Tetrahydrobiopterin <=> 7,8-Dihydrobiopterin. Tetrahydrobiopterin + NADP+ <=> 7,8-Dihydrobiopterin + NADPH + H+ (R11765, EC 1.5.1.3). Catalysed by dihydrofolate reductase: folA.
- O-Acetyl-L-serine <=> S-Sulfo-L-cysteine. O-Acetyl-L-serine + Thiosulfate <=> S-Sulfo-L-cysteine + Acetate (R03132, EC 2.5.1.144). Catalysed by S-sulfo-L-cysteine synthase (O-acetyl-L-serine-dependent): cysM (APT61_06325).
- Naringenin <=> Naringenin 7-O-beta-D-glucoside. Naringenin 7-O-beta-D-glucoside + H2O <=> Naringenin + beta-D-Glucose (R13081, EC 3.2.1.21). Catalysed by beta-glucosidase: APT61_07365.
- N-Acetylneuraminate <=> N-Acetyl-D-mannosamine. N-Acetylneuraminate <=> N-Acetyl-D-mannosamine + Pyruvate (R01811, EC 4.1.3.3). Catalysed by N-acetylneuraminate lyase: APT61_05445.
- Tyramine <=> 4-Hydroxyphenylacetaldehyde. Tyramine + H2O + Oxygen <=> 4-Hydroxyphenylacetaldehyde + Ammonia + Hydrogen peroxide (R02382, EC 1.4.3.21). Catalysed by primary-amine oxidase: tynA.
- L-2,4-Diaminobutanoate <=> 1,3-Diaminopropane. L-2,4-Diaminobutanoate <=> 1,3-Diaminopropane + CO2 (R07650, EC 4.1.1.86). Catalysed by L-2,4-diaminobutyrate decarboxylase: APT61_07440.
- 1,3-Diaminopropane <=> 3-Aminopropanal. 1,3-Diaminopropane + Oxygen + H2O <=> 3-Aminopropanal + Ammonia + Hydrogen peroxide (R03139, EC 1.4.3.21). Catalysed by primary-amine oxidase: tynA.
- (S)-4-Hydroxymandelonitrile <=> Dhurrin. Dhurrin + H2O <=> (S)-4-Hydroxymandelonitrile + beta-D-Glucose (R10035, EC 3.2.1.21). Catalysed by beta-glucosidase: APT61_07365.
- Reduced FMN <=> FMN. Reduced FMN + NADP+ <=> FMN + NADPH + H+ (R05706, EC 1.5.1.38, 1.5.1.39). Catalysed by FMN reductase: APT61_14830; FMN reductase [NAD(P)H]: APT61_15525.
- Reduced FMN <=> Prenylated FMNH2. Dimethylallyl phosphate + Reduced FMN <=> Prenylated FMNH2 + Orthophosphate (R11225, EC 2.5.1.129). Catalysed by flavin prenyltransferase: APT61_06720, APT61_17835.
- 2-Hydroxyhepta-2,4-dienedioate <=> 2,4-Dihydroxyhept-2-enedioate. 2-Hydroxyhepta-2,4-dienedioate + H2O <=> 2,4-Dihydroxyhept-2-enedioate (R06897, EC 4.2.1.-). Catalysed by 2-oxo-hept-3-ene-1,7-dioate hydratase: APT61_19325.
- 2-Oxohept-3-enedioate <=> 2,4-Dihydroxyhept-2-enedioate. 2-Oxohept-3-enedioate + H2O <=> 2,4-Dihydroxyhept-2-enedioate (R04132, EC 4.2.1.-). Catalysed by 2-oxo-hept-3-ene-1,7-dioate hydratase: APT61_19325.
- L-Ribulose 5-phosphate <=> L-Ribulose. ATP + L-Ribulose <=> ADP + L-Ribulose 5-phosphate (R02439, EC 2.7.1.16). Catalysed by L-ribulokinase: APT61_18835.
- S-(Hydroxymethyl)glutathione <=> S-Formylglutathione. S-(Hydroxymethyl)glutathione + NAD+ <=> S-Formylglutathione + NADH + H+ (R06983, EC 1.1.1.284). Catalysed by S-(hydroxymethyl)glutathione dehydrogenase / alcohol dehydrogenase: APT61_10500.
- S-Formylglutathione <=> Formate. S-Formylglutathione + H2O <=> Formate + Glutathione (R00527, EC 3.1.2.12). Catalysed by S-formylglutathione hydrolase: APT61_07235.
- Molybdoenzyme molybdenum cofactor <=> Guanylyl molybdenum cofactor. Molybdoenzyme molybdenum cofactor + GTP <=> Guanylyl molybdenum cofactor + Diphosphate (R11581, EC 2.7.7.77). Catalysed by molybdenum cofactor guanylyltransferase: mobA (APT61_00125).
- Molybdoenzyme molybdenum cofactor <=> Cytidylyl molybdenum cofactor. Molybdoenzyme molybdenum cofactor + CTP <=> Cytidylyl molybdenum cofactor + Diphosphate (R11582, EC 2.7.7.76). Catalysed by molybdenum cofactor cytidylyltransferase: APT61_17865.
- Ureidoacrylate <=> Aminoacrylate. Ureidoacrylate + H2O <=> Aminoacrylate + Carbamate (R09980, EC 3.5.1.110). Catalysed by ureidoacrylate peracid hydrolase: APT61_14390.
- Dopamine <=> 3,4-Dihydroxyphenylacetaldehyde. Dopamine + H2O + Oxygen <=> 3,4-Dihydroxyphenylacetaldehyde + Ammonia + Hydrogen peroxide (R04300, EC 1.4.3.21). Catalysed by primary-amine oxidase: tynA.
- 5-Oxoproline <=> L-Glutamate. ATP + 5-Oxoproline + 2 H2O <=> ADP + Orthophosphate + L-Glutamate (R00251, EC 3.5.2.9). Catalysed by 5-oxoprolinase (ATP-hydrolysing) subunit A: APT61_16155; 5-oxoprolinase (ATP-hydrolysing) subunit B: APT61_16165; 5-oxoprolinase (ATP-hydrolysing) subunit C: APT61_16160.
- Propanoate <=> Propanoyl-CoA. ATP + Propanoate + CoA <=> AMP + Diphosphate + Propanoyl-CoA (R00925, EC 6.2.1.1). Catalysed by acetyl-CoA synthetase: APT61_20780.
- Propanoate <=> Propanoyl phosphate. ATP + Propanoate <=> ADP + Propanoyl phosphate (R01353, EC 2.7.2.1, 2.7.2.15). Catalysed by acetate kinase: APT61_06790; propionate kinase: APT61_02980.
- D-Tagatose 6-phosphate <=> D-Tagatose 1,6-bisphosphate. D-Tagatose 6-phosphate + ATP <=> D-Tagatose 1,6-bisphosphate + ADP (R03236, EC 2.7.1.11). Catalysed by 6-phosphofructokinase 1: APT61_00480; 6-phosphofructokinase 2: APT61_13055.
- D-Tagatose 6-phosphate <=> D-Tagatose 1,6-bisphosphate. CTP + D-Tagatose 6-phosphate <=> CDP + D-Tagatose 1,6-bisphosphate (R03237, EC 2.7.1.11). Catalysed by 6-phosphofructokinase 1: APT61_00480; 6-phosphofructokinase 2: APT61_13055.
- D-Tagatose 6-phosphate <=> D-Tagatose 1,6-bisphosphate. UTP + D-Tagatose 6-phosphate <=> UDP + D-Tagatose 1,6-bisphosphate (R03238, EC 2.7.1.11). Catalysed by 6-phosphofructokinase 1: APT61_00480; 6-phosphofructokinase 2: APT61_13055.
- D-Tagatose 6-phosphate <=> D-Tagatose 1,6-bisphosphate. ITP + D-Tagatose 6-phosphate <=> IDP + D-Tagatose 1,6-bisphosphate (R03239, EC 2.7.1.11). Catalysed by 6-phosphofructokinase 1: APT61_00480; 6-phosphofructokinase 2: APT61_13055.
- myo-Inositol 4-phosphate <=> myo-Inositol. myo-Inositol 4-phosphate + H2O <=> myo-Inositol + Orthophosphate (R01186, EC 3.1.3.25). Catalysed by myo-inositol-1(or 4)-monophosphatase: APT61_05910, APT61_14640.
- Glycerone <=> Glycerol. Glycerol + NAD+ <=> Glycerone + NADH + H+ (R01034, EC 1.1.1.6). Catalysed by glycerol dehydrogenase: gldA (APT61_00620).
- 4-Aminobutyraldehyde <=> 4-Aminobutanoate. 4-Aminobutyraldehyde + NADP+ + H2O <=> 4-Aminobutanoate + NADPH + H+ (R01986, EC 1.2.1.3). Catalysed by aldehyde dehydrogenase (NAD+): APT61_19590.
- 4-Aminobutyraldehyde <=> 4-Aminobutanoate. 4-Aminobutyraldehyde + NAD+ + H2O <=> 4-Aminobutanoate + NADH + H+ (R02549, EC 1.2.1.19, 1.2.1.3). Catalysed by aldehyde dehydrogenase (NAD+): APT61_19590; aminobutyraldehyde dehydrogenase: APT61_10690, APT61_19745.
- N-Methylputrescine <=> 1-Methylpyrrolinium. N-Methylputrescine + Oxygen + H+ <=> 1-Methylpyrrolinium + Hydrogen peroxide + Ammonia (R04027, EC 1.4.3.21). Catalysed by primary-amine oxidase: tynA.
- Putrescine <=> 4-Aminobutyraldehyde. Putrescine + 2-Oxoglutarate <=> 4-Aminobutyraldehyde + L-Glutamate (R01155, EC 2.6.1.82). Catalysed by putrescine aminotransferase: APT61_03145.
- 3,4-Dihydroxymandelaldehyde <=> 3,4-Dihydroxyphenylethyleneglycol. 3,4-Dihydroxyphenylethyleneglycol + NAD+ <=> 3,4-Dihydroxymandelaldehyde + NADH + H+ (R04880, EC 1.1.1.1). Catalysed by alcohol dehydrogenase: APT61_10405; S-(hydroxymethyl)glutathione dehydrogenase / alcohol dehydrogenase: APT61_10500; acetaldehyde dehydrogenase / alcohol dehydrogenase: APT61_09390; alcohol dehydrogenase, propanol-preferring: adhP; alcohol dehydrogenase: APT61_00400.
- Creatinine <=> N-Methylhydantoin. Creatinine + H2O <=> N-Methylhydantoin + Ammonia (R02922, EC 3.5.4.21). Catalysed by cytosine/creatinine deaminase: APT61_01860.
- L-Glutamate 5-semialdehyde <=> L-Glutamate. L-Glutamate 5-semialdehyde + NAD+ + H2O <=> L-Glutamate + NADH + H+ (R00245, EC 1.2.1.88). Catalysed by RHH-type transcriptional regulator, proline utilization regulon repressor / proline dehydrogenase / delta 1-pyrroline-5-carboxylate dehydrogenase: putA.
- 3'-Phosphoadenylyl sulfate <=> Adenylyl sulfate. 3'-Phosphoadenylyl sulfate + H2O <=> Adenylyl sulfate + Orthophosphate (R00508, EC 3.1.3.7). Catalysed by 3'(2'), 5'-bisphosphate nucleotidase: APT61_20115.
- D-Galactose <=> D-Tagatose (R13545, EC 5.3.1.4). Catalysed by L-arabinose isomerase: APT61_18840.
- Lactose <=> alpha-D-Glucose + D-Galactose. Lactose + H2O <=> alpha-D-Glucose + D-Galactose (R01678, EC 3.2.1.23). Catalysed by beta-galactosidase: lacZ (APT61_17195).
- Raffinose <=> Sucrose. Raffinose + H2O <=> D-Galactose + Sucrose (R01103, EC 3.2.1.22). Catalysed by alpha-galactosidase: APT61_00385.
- Melibiose <=> D-Glucose. Melibiose + H2O <=> D-Galactose + D-Glucose (R01101, EC 3.2.1.22). Catalysed by alpha-galactosidase: APT61_00385.
- D-Gal alpha 1->6D-Gal alpha 1->6D-Glucose <=> D-Galactose. D-Gal alpha 1->6D-Gal alpha 1->6D-Glucose + H2O <=> D-Galactose + Melibiose (R05549, EC 3.2.1.22). Catalysed by alpha-galactosidase: APT61_00385.
- Raffinose <=> Stachyose. Stachyose + H2O <=> Raffinose + D-Galactose (R03634, EC 3.2.1.22). Catalysed by alpha-galactosidase: APT61_00385.
- sn-Glycerol 3-phosphate <=> Glycerone phosphate. sn-Glycerol 3-phosphate + NAD+ <=> Glycerone phosphate + NADH + H+ (R00842, EC 1.1.1.94). Catalysed by glycerol-3-phosphate dehydrogenase (NAD(P)+): APT61_21555.
- sn-Glycerol 3-phosphate <=> Glycerone phosphate. sn-Glycerol 3-phosphate + NADP+ <=> Glycerone phosphate + NADPH + H+ (R00844, EC 1.1.1.94). Catalysed by glycerol-3-phosphate dehydrogenase (NAD(P)+): APT61_21555.
- sn-Glycerol 3-phosphate <=> Glycerol. ATP + Glycerol <=> ADP + sn-Glycerol 3-phosphate (R00847, EC 2.7.1.30). Catalysed by glycerol kinase: glpK (APT61_00525), APT61_16725.
- sn-Glycerol 3-phosphate <=> Glycerone phosphate. sn-Glycerol 3-phosphate + FAD <=> Glycerone phosphate + FADH2 (R00848, EC 1.1.5.3). Catalysed by glycerol-3-phosphate dehydrogenase: glpD (APT61_01650), APT61_06965; glycerol-3-phosphate dehydrogenase subunit B: APT61_06960; glycerol-3-phosphate dehydrogenase subunit C: glpC (APT61_06955).
- sn-Glycerol 3-phosphate <=> 1-Acyl-sn-glycerol 3-phosphate. Acyl phosphate + sn-Glycerol 3-phosphate <=> 1-Acyl-sn-glycerol 3-phosphate + Orthophosphate (R12241, EC 2.3.1.275). Catalysed by acyl phosphate:glycerol-3-phosphate acyltransferase: APT61_03510.
- 1-Organyl-2-lyso-sn-glycero-3-phosphocholine <=> 1-Radyl-2-acyl-sn-glycero-3-phosphocholine. 1-Radyl-2-acyl-sn-glycero-3-phosphocholine + H2O <=> 1-Organyl-2-lyso-sn-glycero-3-phosphocholine + Carboxylate (R07387, EC 3.1.1.4). Catalysed by phospholipase A1/A2: APT61_01010.
- 1,2-Diacyl-sn-glycerol <=> Phosphatidate. ATP + 1,2-Diacyl-sn-glycerol <=> ADP + Phosphatidate (R02240, EC 2.7.1.107). Catalysed by diacylglycerol kinase (ATP): APT61_20950.
- N-Acetyl-D-glucosamine 6-phosphate <=> D-Glucosamine 6-phosphate. N-Acetyl-D-glucosamine 6-phosphate + H2O <=> D-Glucosamine 6-phosphate + Acetate (R02059, EC 3.5.1.25). Catalysed by N-acetylglucosamine-6-phosphate deacetylase: nagA (APT61_16270).
- N-Acetyl-D-glucosamine 6-phosphate <=> N-Acetyl-D-mannosamine 6-phosphate (R02087, EC 5.1.3.9). Catalysed by N-acylglucosamine-6-phosphate 2-epimerase: APT61_05455.
- N-Acetyl-D-glucosamine 6-phosphate <=> N-Acetylmuramic acid 6-phosphate. (R)-Lactate + N-Acetyl-D-glucosamine 6-phosphate <=> N-Acetylmuramic acid 6-phosphate + H2O (R08555, EC 4.2.1.126). Catalysed by N-acetylmuramic acid 6-phosphate etherase: murQ (APT61_05830).
- 3-(Methylthio)propanoate <=> 1,2-Dihydroxy-5-(methylthio)pent-1-en-3-one. 1,2-Dihydroxy-5-(methylthio)pent-1-en-3-one + Oxygen <=> 3-(Methylthio)propanoate + Formate + CO (R07363, EC 1.13.11.53). Catalysed by 1,2-dihydroxy-3-keto-5-methylthiopentene dioxygenase: APT61_16540.
- Lactosylceramide <=> Globotriaosylceramide. H2O + Globotriaosylceramide <=> D-Galactose + Lactosylceramide (R05961, EC 3.2.1.22). Catalysed by alpha-galactosidase: APT61_00385.
- Globotriaosylceramide <=> Globoside. H2O + Globoside <=> N-Acetyl-D-galactosamine + Globotriaosylceramide (R05963, EC 3.2.1.52). Catalysed by hexosaminidase: APT61_19925.
- GM3 <=> GM2. GM2 + H2O <=> GM3 + N-Acetyl-D-galactosamine (R06004, EC 3.2.1.52). Catalysed by hexosaminidase: APT61_19925.
- Pectate <=> 4-(4-Deoxy-alpha-D-gluc-4-enuronosyl)-D-galacturonate. Pectate <=> 4-(4-Deoxy-alpha-D-gluc-4-enuronosyl)-D-galacturonate + Pectate (R02361, EC 4.2.2.9). Catalysed by pectate disaccharide-lyase: APT61_22190.
- 4-(4-Deoxy-alpha-D-gluc-4-enuronosyl)-D-galacturonate <=> 5-Dehydro-4-deoxy-D-glucuronate. 4-(4-Deoxy-alpha-D-gluc-4-enuronosyl)-D-galacturonate <=> 2 5-Dehydro-4-deoxy-D-glucuronate (R04382, EC 4.2.2.6). Catalysed by oligogalacturonide lyase: APT61_04295, APT61_04315.
- 5-Dehydro-4-deoxy-D-glucuronate <=> (4S)-4,6-Dihydroxy-2,5-dioxohexanoate (R04383, EC 5.3.1.17). Catalysed by 4-deoxy-L-threo-5-hexosulose-uronate ketol-isomerase: APT61_04300.
- Digalacturonate <=> 4-Deoxy-L-threo-hex-4-enopyranuronate. Digalacturonate <=> 4-Deoxy-L-threo-hex-4-enopyranuronate + D-Galacturonate (R13198, EC 4.2.2.6). Catalysed by oligogalacturonide lyase: APT61_04295, APT61_04315.
- 4-Deoxy-L-threo-hex-4-enopyranuronate <=> 5-Dehydro-4-deoxy-D-glucuronate (R13196, EC 4.2.99.25). Catalysed by unsaturated pyranuronate lyase: APT61_04340.
- CDP-diacylglycerol <=> Phosphatidylglycerophosphate. CDP-diacylglycerol + sn-Glycerol 3-phosphate <=> CMP + Phosphatidylglycerophosphate (R01801, EC 2.7.8.5). Catalysed by CDP-diacylglycerol---glycerol-3-phosphate 3-phosphatidyltransferase: APT61_08215.
- Phosphatidylglycerophosphate <=> Phosphatidylglycerol. Phosphatidylglycerophosphate + H2O <=> Phosphatidylglycerol + Orthophosphate (R02029, EC 3.1.3.27). Catalysed by phosphatidylglycerophosphatase B: APT61_09575.
- Cardiolipin <=> Phosphatidylglycerol. 2 Phosphatidylglycerol <=> Cardiolipin + Glycerol (R07390, EC 2.7.8.-). Catalysed by cardiolipin synthase A/B: cls (APT61_09430), APT61_15785.
- Cardiolipin <=> Phosphatidylglycerol. Phosphatidylglycerol + Phosphatidylethanolamine <=> Cardiolipin + Ethanolamine (R11062, EC 2.7.8.-). Catalysed by cardiolipin synthase C: APT61_14210.
- D-Glucose 6-phosphate <=> D-Glucose. ATP + D-Glucose <=> ADP + D-Glucose 6-phosphate (R00299, EC 2.7.1.2). Catalysed by glucokinase: glk.
- D-Glucose 6-phosphate <=> D-Fructose 6-phosphate (R00771, EC 5.3.1.9). Catalysed by glucose-6-phosphate isomerase: pgi.
- Lactosylceramide <=> Glucosylceramide. Lactosylceramide + H2O <=> Glucosylceramide + D-Galactose (R03355, EC 3.2.1.23). Catalysed by beta-galactosidase: lacZ.
- Lactosylceramide sulfate <=> Gangliotriaosylceramide-II3 sulfate. Gangliotriaosylceramide-II3 sulfate + H2O <=> Lactosylceramide sulfate + N-Acetyl-D-galactosamine (R12963, EC 3.2.1.52). Catalysed by hexosaminidase: APT61_19925.
- Glutathione <=> Cys-Gly. Glutathione + H2O <=> Cys-Gly + L-Glutamate (R00494, EC 3.4.19.13). Catalysed by gamma-glutamyltranspeptidase / glutathione hydrolase: ggt (APT61_01580).
- Cys-Gly <=> Glycine + L-Cysteine. Cys-Gly + H2O <=> L-Cysteine + Glycine (R00899, EC 3.4.11.1, 3.4.11.2, 3.4.11.23, 3.4.13.-). Catalysed by leucyl aminopeptidase: APT61_02590; aminopeptidase N: pepN (APT61_14855); dipeptidase D: APT61_17945; PepB aminopeptidase: APT61_05960.
- Glutathione <=> (5-L-Glutamyl)-L-amino acid. Glutathione + L-Amino acid <=> Cys-Gly + (5-L-Glutamyl)-L-amino acid (R01262, EC 2.3.2.2). Catalysed by gamma-glutamyltranspeptidase / glutathione hydrolase: ggt.
- Glutathione <=> R-S-Glutathione. RX + Glutathione <=> Halide + R-S-Glutathione (R03522, EC 2.5.1.18). Catalysed by glutathione S-transferase: APT61_06770, APT61_11985, APT61_12585, APT61_15450, APT61_20835.
- R-S-Glutathione <=> R-S-Cysteinylglycine. R-S-Glutathione + H2O <=> R-S-Cysteinylglycine + L-Glutamate (R03916, EC 2.3.2.2). Catalysed by gamma-glutamyltranspeptidase / glutathione hydrolase: ggt.
- R-S-Cysteinylglycine <=> S-Substituted L-cysteine. R-S-Cysteinylglycine + H2O <=> S-Substituted L-cysteine + Glycine (R04951, EC 3.4.11.1, 3.4.11.2, 3.4.11.23, 3.4.13.-). Catalysed by leucyl aminopeptidase: APT61_02590; aminopeptidase N: pepN; dipeptidase D: APT61_17945; PepB aminopeptidase: APT61_05960.
- Glutathione disulfide <=> Glutathione. 2 Glutathione + NADP+ <=> Glutathione disulfide + NADPH + H+ (R00115, EC 1.8.1.7). Catalysed by glutathione reductase (NADPH): APT61_01270.
- Glutathione <=> 5-Oxoproline + Cys-Gly. Glutathione <=> Cys-Gly + 5-Oxoproline (R11861, EC 4.3.2.7). Catalysed by glutathione-specific gamma-glutamylcyclotransferase: APT61_09225.
- Glutathione disulfide <=> Glutathione. Hydrogen peroxide + 2 Glutathione <=> Glutathione disulfide + 2 H2O (R00274, EC 1.11.1.9). Catalysed by glutathione peroxidase: APT61_11970, btuE (APT61_13000).
- Tetrathionate <=> Thiosulfate. Tetrathionate + 2 e- <=> 2 Thiosulfate (R10150). Catalysed by tetrathionate reductase subunit A: APT61_14530; tetrathionate reductase subunit B: APT61_14540; tetrathionate reductase subunit C: APT61_14535.
- Pyridoxal <=> Pyridoxal phosphate. Pyridoxal phosphate + H2O <=> Pyridoxal + Orthophosphate (R00173, EC 3.1.3.74). Catalysed by pyridoxal phosphatase: APT61_15905; sugar-phosphatase / pyridoxal phosphatase: APT61_01035.
- 4-Hydroxy-2-oxoglutarate <=> Glyoxylate. 4-Hydroxy-2-oxoglutarate <=> Pyruvate + Glyoxylate (R00470, EC 4.1.3.42). Catalysed by 2-dehydro-3-deoxyphosphogluconate aldolase / (4S)-4-hydroxy-2-oxoglutarate aldolase: APT61_08630.
- L-Asparagine <=> L-Aspartate. ATP + L-Aspartate + Ammonia <=> AMP + Diphosphate + L-Asparagine (R00483, EC 6.3.1.1). Catalysed by aspartate--ammonia ligase: APT61_00035.
- L-Asparagine <=> L-Aspartate. L-Asparagine + H2O <=> L-Aspartate + Ammonia (R00485, EC 3.5.1.1). Catalysed by L-asparaginase: ansA (APT61_13260); L-asparaginase / beta-aspartyl-peptidase: APT61_15555.
- L-Asparagine <=> L-Aspartate. ATP + L-Aspartate + L-Glutamine + H2O <=> AMP + Diphosphate + L-Asparagine + L-Glutamate (R00578, EC 6.3.5.4). Catalysed by asparagine synthase (glutamine-hydrolysing): asnB (APT61_16285).
- ITP <=> IDP. ITP + H2O <=> IDP + Orthophosphate (R00719, EC 3.6.1.73). Catalysed by inosine/xanthosine triphosphatase: yjjX (APT61_19095).
- ITP <=> IMP. ITP + H2O <=> IMP + Diphosphate (R00720, EC 3.6.1.66). Catalysed by XTP/dITP diphosphohydrolase: APT61_03960; nucleoside triphosphate diphosphatase: mazG.
- ITP <=> IDP. ATP + IDP <=> ADP + ITP (R00722, EC 2.7.4.6). Catalysed by nucleoside-diphosphate kinase: APT61_06000.
- Ethanol <=> Acetaldehyde. Ethanol + NADP+ <=> Acetaldehyde + NADPH + H+ (R00746, EC 1.1.1.2). Catalysed by alcohol/geraniol dehydrogenase (NADP+): APT61_02570; alcohol dehydrogenase (NADP+): APT61_17750.
- Ethanol <=> Acetaldehyde. Ethanol + NAD+ <=> Acetaldehyde + NADH + H+ (R00754, EC 1.1.1.1). Catalysed by alcohol dehydrogenase: APT61_10405; S-(hydroxymethyl)glutathione dehydrogenase / alcohol dehydrogenase: APT61_10500; acetaldehyde dehydrogenase / alcohol dehydrogenase: APT61_09390; alcohol dehydrogenase, propanol-preferring: adhP; alcohol dehydrogenase: APT61_00400.
- Maltose 6'-phosphate <=> D-Glucose 6-phosphate. H2O + Maltose 6'-phosphate <=> D-Glucose + D-Glucose 6-phosphate (R00838, EC 3.2.1.122). Catalysed by maltose-6'-phosphate glucosidase: APT61_05980.
- Mannitol <=> D-Fructose. Mannitol + NAD+ <=> D-Fructose + NADH + H+ (R00868, EC 1.1.1.11). Catalysed by D-arabinitol 4-dehydrogenase: APT61_07495.
- D-Ribose <=> D-Ribose 5-phosphate. ATP + D-Ribose <=> ADP + D-Ribose 5-phosphate (R01051, EC 2.7.1.15). Catalysed by ribokinase: APT61_00075.
- ADP-ribose <=> D-Ribose 5-phosphate. ADP-ribose + H2O <=> AMP + D-Ribose 5-phosphate (R01054, EC 3.6.1.13, 3.6.1.-). Catalysed by ADP-ribose diphosphatase: nudF (APT61_03605); ADP compounds hydrolase: nudE (APT61_01770).
- Butanal <=> Butanoyl-CoA. Butanal + CoA + NAD+ <=> Butanoyl-CoA + NADH + H+ (R01172, EC 1.2.1.10). Catalysed by acetaldehyde dehydrogenase / alcohol dehydrogenase: APT61_09390.
- 2-Oxosuccinamate <=> Oxaloacetate. 2-Oxosuccinamate + H2O <=> Oxaloacetate + Ammonia (R00348, EC 3.5.1.3). Catalysed by omega-amidase: APT61_18015.
- Acyl-[acyl-carrier protein] <=> trans-2,3-Dehydroacyl-[acyl-carrier protein]. Acyl-[acyl-carrier protein] + NADP+ <=> trans-2,3-Dehydroacyl-[acyl-carrier protein] + NADPH + H+ (R01404, EC 1.3.1.10). Catalysed by enoyl-[acyl-carrier protein] reductase I: APT61_09635.
- 5-Methylcytosine <=> Thymine. 5-Methylcytosine + H2O <=> Thymine + Ammonia (R01411, EC 3.5.4.1). Catalysed by cytosine/creatinine deaminase: APT61_01860.
- 1,4-beta-D-Xylan <=> D-Xylose. D-Xylose + 1,4-beta-D-Xylan <=> 1,4-beta-D-Xylan + H2O (R01433, EC 3.2.1.37). Catalysed by xylan 1,4-beta-xylosidase: APT61_14670, APT61_19875.
- D-Xylonate <=> 2-Dehydro-3-deoxy-D-xylonate. D-Xylonate <=> 2-Dehydro-3-deoxy-D-xylonate + H2O (R02429, EC 4.2.1.82). Catalysed by xylonate dehydratase: APT61_19885.
- 2-Dehydro-3-deoxy-D-xylonate <=> Pyruvate. 2-Dehydro-3-deoxy-D-xylonate <=> Pyruvate + Glycolaldehyde (R01782, EC 4.1.2.28). Catalysed by 2-dehydro-3-deoxy-D-pentonate aldolase: APT61_19890.
- D-Xylose <=> D-Xylulose (R01432, EC 5.3.1.5). Catalysed by xylose isomerase: APT61_21405.
- Cob(I)alamin <=> Cobamide coenzyme. ATP + Cob(I)alamin <=> Triphosphate + Cobamide coenzyme (R01492, EC 2.5.1.17). Catalysed by cob(I)alamin adenosyltransferase: APT61_09535.
- Deoxycytidine <=> dCMP. dCMP + H2O <=> Deoxycytidine + Orthophosphate (R01664, EC 3.1.3.5, 3.1.3.89, 3.1.3.-). Catalysed by 5'-nucleotidase: APT61_16280; 5'/3'-nucleotidase: surE; 5'-deoxynucleotidase: APT61_06815; pyrimidine 5'-nucleotidase: APT61_19190; 5'-nucleotidase / UDP-sugar diphosphatase: ushA.
- Pyridoxal <=> Pyridoxine. Pyridoxine + NADP+ <=> Pyridoxal + NADPH + H+ (R01708, EC 1.1.1.65). Catalysed by pyridoxine 4-dehydrogenase: APT61_11935.
- Pyridoxal <=> Pyridoxamine. Pyridoxamine + H2O + Oxygen <=> Pyridoxal + Ammonia + Hydrogen peroxide (R01710, EC 1.4.3.5). Catalysed by pyridoxamine 5'-phosphate oxidase: APT61_12600.
- Pyridoxal <=> Pyridoxine. Pyridoxine + Oxygen <=> Pyridoxal + Hydrogen peroxide (R01711, EC 1.4.3.5). Catalysed by pyridoxamine 5'-phosphate oxidase: APT61_12600.
- (R)-S-Lactoylglutathione <=> (R)-Lactate. (R)-S-Lactoylglutathione + H2O <=> Glutathione + (R)-Lactate (R01736, EC 3.1.2.6). Catalysed by hydroxyacylglutathione hydrolase: APT61_14880, APT61_18040.
- 2-Keto-D-gluconic acid <=> D-Gluconic acid. D-Gluconic acid + NADP+ <=> 2-Keto-D-gluconic acid + NADPH + H+ (R01739, EC 1.1.1.215). Catalysed by glyoxylate/hydroxypyruvate/2-ketogluconate reductase: APT61_21355.
- O-Acetyl-L-homoserine <=> L-Homoserine. Acetyl-CoA + L-Homoserine <=> CoA + O-Acetyl-L-homoserine (R01776, EC 2.3.1.31). Catalysed by homoserine O-succinyltransferase/O-acetyltransferase: APT61_21080.
- Quinate <=> 3-Dehydroquinate. Quinate + PQQ <=> PQQH2 + 3-Dehydroquinate (R01873, EC 1.1.5.8). Catalysed by quinate dehydrogenase (quinone): APT61_10515, APT61_15515.
- O-Acetyl-L-homoserine <=> L-Homocysteine. O-Acetyl-L-homoserine + Thiosulfate + Thioredoxin + H+ <=> L-Homocysteine + Sulfite + Thioredoxin disulfide + Acetate (R02026). Catalysed by cystathionine gamma-synthase: APT61_00600.
- Imidazole-4-acetaldehyde <=> Imidazole-4-acetate. Imidazole-4-acetaldehyde + NAD+ + H2O <=> Imidazole-4-acetate + NADH + H+ (R04065, EC 1.2.1.3). Catalysed by aldehyde dehydrogenase (NAD+): APT61_19590.
- Mannitol <=> D-Mannitol 1-phosphate. D-Mannitol 1-phosphate + H2O <=> Mannitol + Orthophosphate (R02167, EC 3.1.3.22). Catalysed by mannitol-1-/sugar-/sorbitol-6-phosphatase: APT61_06805; mannitol-1-/sugar-/sorbitol-6-/2-deoxyglucose-6-phosphatase: APT61_13075.
- D-Mannitol 1-phosphate <=> D-Fructose 6-phosphate. D-Mannitol 1-phosphate + NAD+ <=> D-Fructose 6-phosphate + NADH + H+ (R00758, EC 1.1.1.17). Catalysed by mannitol-1-phosphate 5-dehydrogenase: APT61_21515.
- (S)-Lactaldehyde <=> (S)-Lactate. (S)-Lactaldehyde + NAD+ + H2O <=> (S)-Lactate + NADH + H+ (R01446, EC 1.2.1.22). Catalysed by lactaldehyde dehydrogenase / glycolaldehyde dehydrogenase: APT61_10190.
- (S)-Lactaldehyde <=> Methylglyoxal. (S)-Lactaldehyde + NAD+ <=> Methylglyoxal + NADH + H+ (R10715, EC 1.1.1.6). Catalysed by glycerol dehydrogenase: gldA.
- Arachidonate <=> Phosphatidylcholine. Phosphatidylcholine + H2O <=> 1-Acyl-sn-glycero-3-phosphocholine + Arachidonate (R01317, EC 3.1.1.4). Catalysed by phospholipase A1/A2: APT61_01010.
- Nicotinamide-beta-riboside <=> Nicotinamide. Nicotinamide-beta-riboside + Orthophosphate <=> Nicotinamide + alpha-D-Ribose 1-phosphate (R02294, EC 2.4.2.1). Catalysed by purine-nucleoside phosphorylase: deoD.
- Nicotinamide-beta-riboside <=> Nicotinamide D-ribonucleotide. Nicotinamide D-ribonucleotide + H2O <=> Nicotinamide-beta-riboside + Orthophosphate (R02323, EC 3.1.3.5). Catalysed by 5'-nucleotidase: APT61_16280; 5'/3'-nucleotidase: surE; 5'-nucleotidase / UDP-sugar diphosphatase: ushA.

Name of this pathway: Metabolic pathways - Leclercia adecarboxylata
KEGG pathway lax01100
